NAD metabolism in Bacillus cereus Q1
Subsystem of AGORA2 Bacillus cereus Q1, a genome-scale metabolic model of Bacillus cereus Q1, version 2.01. It holds 18 reactions and 30 genes.

reaction | equation | compartment | EC | gene rule | PMID
L-aspartate oxidase | L-aspartate + H2O + O2 => Hydrogen peroxide + Ammonium + Oxaloacetate | cytosol | 1.4.3.16 | WP_001138549.1 or BCQ_RS21340 | -
L-aspartate oxidase | L-aspartate + Fumarate => H+ + Iminoaspartate + Succinate | cytosol | 1.4.3.16 | - | -
quinolinate synthase | Dihydroxyacetone phosphate + Iminoaspartate => 2 H2O + phosphate + quinolinate(2-) | cytosol | 4.1.99.- | 361100.6.4260.peg | -
Nicotinate-Nucleotide Diphosphorylase (Carboxylating) | 2 H+ + 5-Phospho-alpha-D-ribose 1-diphosphate + quinolinate(2-) => CO2 + Nicotinate D-ribonucleotide + Diphosphate | cytosol | 2.4.2.19 | 361100.6.4261.peg | -
Nicotinate-Nucleotide Adenylyltransferase | ATP + H+ + Nicotinate D-ribonucleotide => Deamino-NAD+ + Diphosphate | cytosol | 2.7.7.1, 2.7.7.18 | 361100.6.4163.peg | -
NAD synthase (nh3) | ATP + Deamino-NAD+ + Ammonium => AMP + H+ + NAD+ + Diphosphate | cytosol | 6.3.1.5, 6.3.5.1 | 361100.6.1933.peg | -
Nicotinate-nucleotide dimethylbenzimidazole phosphoribosyltransferase | 5,6-Dimethylbenzimidazole + Nicotinate D-ribonucleotide => N1-(5-Phospho-alpha-D-ribosyl)-5,6-dimethylbenzimidazole + H+ + Nicotinate | cytosol | 2.4.2.21 | - | -
NAPRTase | H+ + Nicotinate + 5-Phospho-alpha-D-ribose 1-diphosphate => Nicotinate D-ribonucleotide + Diphosphate | cytosol | 2.4.2.11 | WP_000222890.1 or WP_000658369.1 or BCQ_RS22790 or BCQ_RS03330 | -
Nicotinate D-Ribonucleotide Phosphohydrolase | H2O + Nicotinate D-ribonucleotide => Nicotinate D-ribonucleoside + phosphate | cytosol | 3.1.3.-, 3.1.3.5 | BCQ_RS19710 or BCQ_RS14945 | -
nucleotide phosphatase | H+ + Nicotinate + alpha-D-Ribose 1-phosphate <=> Nicotinate D-ribonucleoside + phosphate | cytosol | 2.4.2.1 | (BCQ_RS24065 or BCQ_RS19640 or BCQ_RS07770) or (WP_001078446.1 or WP_000110707.1) | -
Nicotinamide-D-Ribonucleotide Amidohydrolase | H2O + NMN <=> Ammonium + Nicotinate D-ribonucleotide | cytosol | 3.5.1.42 | BCQ_RS15640 or BCQ_RS14470 or WP_000346259.1 or WP_000768703.1 or BCQ_RS13105 or WP_000844674.1 | -
L-aspartate oxidase | L-aspartate + O2 => Hydrogen peroxide + H+ + Iminoaspartate | cytosol | 1.4.3.16 | 361100.6.4262.peg | -
NAD Kinase | ATP + NAD+ => ADP + H+ + NADP+ | cytosol | 2.7.1.23 | BCQ_RS06400 | -
NAD kinase (dTTP) | dTTP + NAD+ => dTDP + H+ + NADP+ | cytosol | 2.7.1.23 | BCQ_RS06400 | -
nicotinamide-nucleotide adenylyltransferase | ATP + H+ + NMN => NAD+ + Diphosphate | cytosol | 2.7.7.1, 2.7.7.18 | WP_000767076.1 or BCQ_RS20855 | -
NMN phosphatase | ADP + H+ + NMN => ATP + N-Ribosylnicotinamide | cytosol | 3.1.3.2 | BCQ_RS18190 | -
Purine-Nucleoside Phosphorylase | phosphate + N-Ribosylnicotinamide <=> H+ + Nicotinamide + alpha-D-Ribose 1-phosphate | cytosol | 2.4.2.-, 2.4.2.1 | (BCQ_RS24065 or BCQ_RS19640 or BCQ_RS07770) or BCQ_RS19640 or (WP_000110707.1 or WP_001078446.1) | -
nicotinamidase | H2O + Nicotinamide => Nicotinate + Ammonium | cytosol | 3.5.1.19 | BCQ_RS11085 or BCQ_RS00110 | -